One subsystem of SRR9275538.asm1 (Gibbons-Lab/2021_microbiome_course_data), a genome-scale metabolic model of an organism or community that the file does not name: 43 reactions and 29 genes.
The model file names no subsystems; reactions are grouped by the subsystem or pathway that their identifiers have in BiGG, VMH, KEGG or MetaCyc, so a group may be only a fragment of its pathway.

reaction | equation | compartment | EC | gene rule | PMID
L arabinitol transport via passive diffusion | L Arabinitol [extracellular space] ⇌ L Arabinitol [cytosol] | several | - | - | -
4 aminobutyrate reversible transport in via proton symport | 4-Aminobutanoate [extracellular space] + H+ [extracellular space] → 4-Aminobutanoate [cytosol] + H+ [cytosol] | several | - | k141_71_107 | -
Acetaldehyde reversible transport | Acetaldehyde [extracellular space] ⇌ Acetaldehyde [cytosol] | several | - | none (spontaneous) | -
N-acetyl-D-mannosamine transport via PTS | N-Acetyl-D-mannosamine [extracellular space] + Phosphoenolpyruvate [cytosol] → N-Acetyl-D-mannosamine 6-phosphate [cytosol] + Pyruvate [cytosol] | several | - | k141_14_121 | -
N-acetylneuraminate proton symport | N-Acetylneuraminate [extracellular space] + H+ [extracellular space] → N-Acetylneuraminate [cytosol] + H+ [cytosol] | several | - | k141_42_8 | -
2 oxoglutarate reversible transport via symport | 2-Oxoglutarate [extracellular space] + H+ [extracellular space] → 2-Oxoglutarate [cytosol] + H+ [cytosol] | several | - | k141_27_72 or k141_72_12 | -
L alanine reversible transport via proton symport | L-Alanine [extracellular space] + H+ [extracellular space] → L-Alanine [cytosol] + H+ [cytosol] | several | - | k141_42_38 | -
Alanine-Sodium symporter | L-Alanine [extracellular space] + Sodium [extracellular space] → L-Alanine [cytosol] + Sodium [cytosol] | several | - | k141_42_38 or k141_84_159 or k141_85_4 | -
L arganine reversible transport via proton symport | L-Arginine [extracellular space] + H+ [extracellular space] → L-Arginine [cytosol] + H+ [cytosol] | several | - | k141_71_107 or k141_73_10 or k141_84_159 | -
ARGtiDF | L-Arginine [extracellular space] ⇌ L-Arginine [cytosol] | several | - | k141_84_159 or k141_85_4 | -
CAATPS | ATP [cytosol] + 2 Calcium [cytosol] + H2O [cytosol] → ADP [cytosol] + 2 Calcium [extracellular space] + H+ [extracellular space] + Phosphate [cytosol] | several | - | k141_39_44 | -
CO2 transporter via diffusion | CO2 [extracellular space] ⇌ CO2 [cytosol] | several | - | none (spontaneous) | -
Deoxyribose transport via ABC system | ATP [cytosol] + Deoxyribose [extracellular space] + H2O [cytosol] → ADP [cytosol] + Deoxyribose [cytosol] + H+ [cytosol] + Phosphate [cytosol] | several | - | k141_27_50 and k141_27_53 and k141_72_131 | -
Ethanolamine transport via diffusion  extracellular | Ethanolamine [extracellular space] ⇌ Ethanolamine [cytosol] | several | - | - | -
Iron  II  transport | Fe2+ [extracellular space] → Fe2+ [cytosol] | several | - | k141_71_8 | -
Transport of N-Formimidoyl-L-Glutamate | N-Formimidoyl-L-glutamate [cytosol] ⇌ N-Formimidoyl-L-glutamate [extracellular space] | several | - | - | -
Glycoaldehydye reversible transport | Glycolaldehyde [extracellular space] ⇌ Glycolaldehyde [cytosol] | several | - | - | -
Glyceraldehyde facilitated diffusion | D-Glyceraldehyde [extracellular space] ⇌ D-Glyceraldehyde [cytosol] | several | - | k141_14_120 | -
Glycolate transport via diffusion | Glycolate [extracellular space] ⇌ Glycolate [cytosol] | several | - | - | -
Glycerol transport via channel | Glycerol [cytosol] ⇌ Glycerol [extracellular space] | several | - | k141_14_120 | -
Glycine reversible transport via proton symport | Glycine [extracellular space] + H+ [extracellular space] → Glycine [cytosol] + H+ [cytosol] | several | - | k141_42_38 or k141_42_42 | -
Guanine reversible transport via proton symport | Guanine [extracellular space] + H+ [extracellular space] → Guanine [cytosol] + H+ [cytosol] | several | - | k141_49_7 | -
H2O transport via diffusion | H2O [extracellular space] ⇌ H2O [cytosol] | several | - | k141_14_120 or k141_71_82 (can also be spontaneous) | -
Hypoxanthine reversible transport via proton symport | H+ [extracellular space] + Hypoxanthine [extracellular space] → H+ [cytosol] + Hypoxanthine [cytosol] | several | - | k141_49_7 | -
Potassium reversible transport  via proton symport | H+ [extracellular space] + Potassium [extracellular space] → H+ [cytosol] + Potassium [cytosol] | several | - | k141_39_35 or k141_39_36 or (k141_39_35 and k141_39_36) | -
L lysine reversible transport via proton symport | H+ [extracellular space] + L-Lysine [extracellular space] → H+ [cytosol] + L-Lysine [cytosol] | several | - | k141_71_107 | -
LYStiDF | L-Lysine [extracellular space] ⇌ L-Lysine [cytosol] | several | - | k141_71_107 or k141_84_159 or k141_85_4 | -
Maltotetraose transport via ABC system | ATP [cytosol] + H2O [cytosol] + Maltotetraose [extracellular space] → ADP [cytosol] + H+ [cytosol] + Maltotetraose [cytosol] + Phosphate [cytosol] | several | 3.6.3 | k141_72_77 | -
Maltose transport in via proton symport | H+ [extracellular space] + Maltose [extracellular space] → H+ [cytosol] + Maltose [cytosol] | several | - | k141_42_8 | -
D mannose transport in via proton symport | H+ [extracellular space] + D-Mannose [extracellular space] → H+ [cytosol] + D-Mannose [cytosol] | several | - | k141_10_29 or k141_42_8 or k141_72_69 | -
Sodium proton antiporter  HNA is 11 | H+ [extracellular space] + Sodium [cytosol] → H+ [cytosol] + Sodium [extracellular space] | several | - | k141_28_25 or k141_41_5 | -
Ammonia reversible transport | Ammonium [extracellular space] ⇌ Ammonium [cytosol] | several | - | k141_32_11 | -
Heme transport | Protoheme [extracellular space] ⇌ Protoheme [cytosol] | several | - | - | -
Phosphate reversible transport via symport | H+ [extracellular space] + Phosphate [extracellular space] → H+ [cytosol] + Phosphate [cytosol] | several | - | k141_26_26 | -
L proline reversible transport via proton symport | H+ [extracellular space] + L-Proline [extracellular space] → H+ [cytosol] + L-Proline [cytosol] | several | - | k141_27_72 or k141_38_3 or k141_42_42 | -
Na+/Proline-L symporter | Sodium [extracellular space] + L-Proline [extracellular space] → Sodium [cytosol] + L-Proline [cytosol] | several | - | k141_38_3 | -
Spermidine transport in via proton antiport | H+ [extracellular space] + Spermidine [cytosol] → H+ [cytosol] + Spermidine [extracellular space] | several | - | - | -
Sucrose transport in via proton symport | H+ [extracellular space] + Sucrose [extracellular space] → H+ [cytosol] + Sucrose [cytosol] | several | - | k141_42_8 | -
Uracil transport via facilated diffusion | Uracil [extracellular space] ⇌ Uracil [cytosol] | several | - | k141_26_20 | -
Urea transport via facilitate diffusion | Urea [extracellular space] ⇌ Urea [cytosol] | several | - | k141_14_120 | -
Ornithine transport via diffusion | Ornithine [extracellular space] ⇌ Ornithine [cytosol] | several | - | k141_84_159 or k141_85_4 | -
Putrescine/ornithine antiporter | Ornithine [cytosol] + Putrescine [extracellular space] ⇌ Ornithine [extracellular space] + Putrescine [cytosol] | several | - | k141_85_4 | -
Orntithine reversible transport in via proton symport | H+ [extracellular space] + Ornithine [extracellular space] → H+ [cytosol] + Ornithine [cytosol] | several | - | k141_71_107 | -

Genes: k141_71_107, k141_14_121, k141_42_8, k141_27_72, k141_72_12, k141_42_38, k141_84_159, k141_85_4, k141_73_10, k141_39_44, k141_27_50, k141_27_53, k141_72_131, k141_71_8, k141_14_120, k141_42_42, k141_49_7, k141_71_82, k141_39_35, k141_39_36, k141_72_77, k141_10_29, k141_72_69, k141_28_25, k141_41_5, k141_32_11, k141_26_26, k141_38_3, k141_26_20

Subsystem: Transport, extracellular